alpha-Linolenic acid metabolism in Fructilactobacillus florum DSM 22689 = JCM 16035
Subsystem of Lactobacillus florum DSM 22689 = JCM 16035 (Tjmoutinho/Lactobacillus), a genome-scale metabolic model of Fructilactobacillus florum DSM 22689 = JCM 16035. It holds 3 reactions and 1 gene.
The model file names no subsystems; reactions are grouped by the subsystem or pathway that their identifiers have in BiGG, VMH, KEGG or MetaCyc, so a group may be only a fragment of its pathway.

- NAD + 3-Hydroxy-OPC8-CoA ⇌ NADH + H+ + 3-Oxo-OPC8-CoA in the cytosol. rxn07680 (EC 1.1.1.211, 1.1.1.35), encoded by 1423745_._3_._peg_._1423.
- NAD + 3-Hydroxy-OPC4-CoA ⇌ NADH + H+ + 3-Oxo-OPC4-CoA in the cytosol. rxn07688 (EC 1.1.1.211, 1.1.1.35), encoded by 1423745_._3_._peg_._1423.
- NAD + 3-Hydroxy-OPC6-CoA ⇌ NADH + H+ + 3-Oxo-OPC6-CoA in the cytosol. rxn07684 (EC 1.1.1.211, 1.1.1.35), encoded by 1423745_._3_._peg_._1423.